One subsystem of SRR9220356.asm1 (Gibbons-Lab/2021_microbiome_course_data), a genome-scale metabolic model of an organism or community that the file does not name: 411 reactions and 331 genes (part 2 of 3).
The model file names no subsystems; reactions are grouped by the subsystem or pathway that their identifiers have in BiGG, VMH, KEGG or MetaCyc, so a group may be only a fragment of its pathway.

152. D-glucuronate transport via proton symport, reversible (periplasm)
   D-Glucuronate [periplasm] + H+ [periplasm] => D-Glucuronate [cytosol] + H+ [cytosol]
   Genes: k141_100_104 or k141_59_61 or (k141_89_49 and k141_89_50)

153. D-glucose transport via ABC system (periplasm), EC 3.6.3.17
   ATP [cytosol] + D-Glucose [periplasm] + H2O [cytosol] => ADP [cytosol] + D-Glucose [cytosol] + H+ [cytosol] + Phosphate [cytosol]
   Genes: (k141_39_79 and k141_39_80) or (k141_68_82 and k141_68_83 and k141_68_84)

154. D-glucose transport in via proton symport (periplasm)
   D-Glucose [periplasm] + H+ [periplasm] => D-Glucose [cytosol] + H+ [cytosol]
   Genes: k141_64_26 or k141_98_943

155. L-glutamine transport via ABC system (periplasm), EC 3.6.3.21
   ATP [cytosol] + L-Glutamine [periplasm] + H2O [cytosol] => ADP [cytosol] + L-Glutamine [cytosol] + H+ [cytosol] + Phosphate [cytosol]
   Genes: (k141_55_51 and k141_57_110) or (k141_98_272 and k141_98_273 and k141_98_274)

156. L-glutamate transport via ABC system (periplasm), EC 3.6.3.21
   ATP [cytosol] + L-Glutamate [periplasm] + H2O [cytosol] => ADP [cytosol] + L-Glutamate [cytosol] + H+ [cytosol] + Phosphate [cytosol]
   Genes: (k141_100_266 and k141_100_267 and k141_100_268 and k141_100_269) or (k141_100_269 and k141_98_127 and k141_98_128 and k141_98_129) or (k141_98_125 and k141_98_127 and k141_98_128 and k141_98_129)

157. 4-aminobutyrate/glutamate antiport (periplasm)
   4-Aminobutanoate [cytosol] + L-Glutamate [periplasm] <=> 4-Aminobutanoate [periplasm] + L-Glutamate [cytosol]
   Genes: k141_82_2

158. 4-aminobutyrate transport in via proton symport (periplasm)
   4-Aminobutanoate [periplasm] + H+ [periplasm] => 4-Aminobutanoate [cytosol] + H+ [cytosol]
   Genes: k141_64_311

159. L-glutamate transport via proton symport, reversible (periplasm)
   L-Glutamate [periplasm] + H+ [periplasm] => L-Glutamate [cytosol] + H+ [cytosol]
   Genes: k141_111_34 or k141_51_57

160. Na+/glutamate symport (periplasm)
   L-Glutamate [periplasm] + Sodium [periplasm] => L-Glutamate [cytosol] + Sodium [cytosol]
   Genes: k141_111_34 or k141_48_113

161. Glyceraldehyde facilitated diffusion (periplasm)
   D-Glyceraldehyde [periplasm] <=> D-Glyceraldehyde [cytosol]
   Genes: k141_59_44

162. Sn-Glycerol 2-phosphate transport via ABC system (periplasm)
   ATP [cytosol] + Glycerol 2-phosphate [periplasm] + H2O [cytosol] => ADP [cytosol] + Glycerol 2-phosphate [cytosol] + H+ [cytosol] + Phosphate [cytosol]
   Genes: k141_39_77 and k141_39_78 and k141_39_79 and k141_39_80

163. Sn-Glycerol 3-phosphate transport via ABC system (periplasm), EC 3.6.3.20
   ATP [cytosol] + Glycerol 3-phosphate [periplasm] + H2O [cytosol] => ADP [cytosol] + Glycerol 3-phosphate [cytosol] + H+ [cytosol] + Phosphate [cytosol]
   Genes: k141_39_77 and k141_39_78 and k141_39_79 and k141_39_80

164. Glycerol-3-phosphate : phosphate antiporter (periplasm)
   Glycerol 3-phosphate [periplasm] + Phosphate [cytosol] => Glycerol 3-phosphate [cytosol] + Phosphate [periplasm]
   Genes: k141_55_115

165. D-glycerate transport via proton symport, reversible (periplasm)
   (R)-Glycerate [periplasm] + H+ [periplasm] => (R)-Glycerate [cytosol] + H+ [cytosol]
   Genes: k141_100_130 or k141_64_187

166. Glycolate transport via proton symport, reversible (periplasm)
   Glycolate [periplasm] + H+ [periplasm] => Glycolate [cytosol] + H+ [cytosol]
   Genes: k141_102_35 or k141_48_65

167. Glycolate transport via sodium symport (periplasm)
   Glycolate [periplasm] + Sodium [periplasm] => Glycolate [cytosol] + Sodium [cytosol]
   Genes: k141_51_67

168. Glycerol transport via channel (periplasm)
   Glycerol [cytosol] <=> Glycerol [periplasm]
   Genes: k141_59_44 (can also be spontaneous)

169. Guanine transport in via proton symport (periplasm)
   Guanine [periplasm] + H+ [periplasm] => Guanine [cytosol] + H+ [cytosol]
   Genes: k141_48_114 or k141_48_135 or k141_48_180 or k141_64_81

170. Guanine transport via diffusion (periplasm)
   Guanine [periplasm] <=> Guanine [cytosol]
   Genes: k141_48_114 or k141_51_72 or k141_64_84

171. H2O transport via diffusion (periplasm)
   H2O [periplasm] <=> H2O [cytosol]
   Genes: k141_98_337 (can also be spontaneous)

172. H2s transport (periplasm)
   Hydrogen sulfide [cytosol] => Hydrogen sulfide [periplasm]
   Genes: none (spontaneous)

173. Hydrogen transport diffusion (periplasm)
   Hydrogen [periplasm] <=> Hydrogen [cytosol]
   Genes: (k141_55_73 and k141_98_488) (can also be spontaneous)

174. S 3 Hydroxyacetylthio acid transport diffusion C40   periplasm
   3 Hydroxy 4 acetylthiobutanoic acid [periplasm] <=> 3 Hydroxy 4 acetylthiobutanoic acid [cytosol]

175. 3-hydroxycinnamic acid transport via proton symport, reversible (periplasm)
   3-hydroxycinnamic acid [periplasm] + H+ [periplasm] => 3-hydroxycinnamic acid [cytosol] + H+ [cytosol]
   Genes: k141_115_139

176. Hexanoate transport via proton symport, reversible (periplasm)
   H+ [periplasm] + Hexanoate (n-C6:0) [periplasm] => H+ [cytosol] + Hexanoate (n-C6:0) [cytosol]
   Genes: k141_68_10

177. Mercury  Hg2  transport via diffusion  periplasm to cytoplasm
   Mercury charged 2 [periplasm] => Mercury charged 2 [cytosol]

178. L-histidine transport via ABC system (periplasm), EC 3.6.3.21
   ATP [cytosol] + H2O [cytosol] + L-Histidine [periplasm] => ADP [cytosol] + H+ [cytosol] + L-Histidine [cytosol] + Phosphate [cytosol]
   Genes: (k141_39_74 and k141_39_75 and k141_39_76) or (k141_100_266 and k141_100_267 and k141_100_268 and k141_100_269) or (k141_55_48 and k141_55_49 and k141_55_50 and k141_55_51)

179. L-histidine reversible transport via proton symport (periplasm)
   H+ [periplasm] + L-Histidine [periplasm] => H+ [cytosol] + L-Histidine [cytosol]
   Genes: k141_111_195 or k141_39_55

180. L-homoserineserine efflux via proton symport
   H+ [periplasm] + L-Homoserine [cytosol] => H+ [cytosol] + L-Homoserine [periplasm]
   Genes: k141_20_44 or k141_98_276

181. 3-(3-hydroxyphenyl)propionate transport via proton symport, reversible (periplasm)
   3-(3-hydroxy-phenyl)propionate [periplasm] + H+ [periplasm] => 3-(3-hydroxy-phenyl)propionate [cytosol] + H+ [cytosol]
   Genes: k141_115_139

182. Hypoxanthine transport in via proton symport (periplasm)
   H+ [periplasm] + Hypoxanthine [periplasm] => H+ [cytosol] + Hypoxanthine [cytosol]
   Genes: k141_48_135 or k141_48_180

183. Hypoxanthine transport (periplasm)
   Hypoxanthine [periplasm] <=> Hypoxanthine [cytosol]
   Genes: k141_51_72 or k141_64_84

184. Citrate transport via sodium symport  periplasm
   Isocitrate [periplasm] + Sodium [periplasm] => Isocitrate [cytosol] + Sodium [cytosol]
   Genes: k141_20_23

185. Isocitrate transport in via proton symport
   H+ [periplasm] + Isocitrate [periplasm] => H+ [cytosol] + Isocitrate [cytosol]
   Genes: k141_59_6

186. Isocitrate transport periplasm
   Isocitrate [periplasm] => Isocitrate [cytosol]
   Genes: k141_20_23

187. L-idonate transport via proton symport, reversible (periplasm), EC 3.6.3
   H+ [periplasm] + L-Idonate [periplasm] => H+ [cytosol] + L-Idonate [cytosol]
   Genes: k141_62_14

188. Indole transport via proton symport, irreversible (periplasm)
   H+ [periplasm] + Indole [periplasm] => H+ [cytosol] + Indole [cytosol]
   Genes: k141_115_41 or (k141_100_262 and k141_100_46) or (k141_100_262 and k141_115_42) or (k141_115_41 and k141_39_5) or (k141_100_262 and k141_100_46 and k141_115_42)

189. Indole transport via proton symport, reversible (periplasm)
   H+ [periplasm] + Indole [periplasm] => H+ [cytosol] + Indole [cytosol]
   Genes: k141_100_162

190. Na+/myo-inositol symporter (periplasm)
   Myo-Inositol [periplasm] + Sodium [periplasm] => Myo-Inositol [cytosol] + Sodium [cytosol]
   Genes: k141_48_150

191. Isethionate transport via ABC system (periplasm)
   ATP [cytosol] + H2O [cytosol] + Isethionic acid [periplasm] => ADP [cytosol] + H+ [cytosol] + Isethionic acid [cytosol] + Phosphate [cytosol]
   Genes: k141_115_133 or k141_98_459 or (k141_115_133 and k141_98_457) or (k141_98_456 and k141_98_459) or (k141_115_132 and k141_115_133 and k141_115_134) or (k141_98_456 and k141_98_457 and k141_98_459)

192. L-alanyl-D-glutamate transport in via proton symport (periplasm)
   L-alanine-D-glutamate [periplasm] + H+ [periplasm] => L-alanine-D-glutamate [cytosol] + H+ [cytosol]
   Genes: k141_16_15 or k141_39_30 or k141_95_96 or k141_98_172

193. L-alanyl-L-glutamate transport in via proton symport (periplasm)
   L-alanine-L-glutamate [periplasm] + H+ [periplasm] => L-alanine-L-glutamate [cytosol] + H+ [cytosol]
   Genes: k141_16_15 or k141_39_30 or k141_95_96 or k141_98_172

194. Lipoate transport via proton symport (periplasm)
   H+ [periplasm] + Lipoate [periplasm] => H+ [cytosol] + Lipoate [cytosol]

195. L-Lyxose transport via proton symport (periplasm)
   H+ [periplasm] + L-Lyxose [periplasm] => H+ [cytosol] + L-Lyxose [cytosol]
   Genes: k141_59_63

196. L-lactate reversible transport via proton symport (periplasm)
   H+ [periplasm] + L-Lactate [periplasm] => H+ [cytosol] + L-Lactate [cytosol]
   Genes: k141_102_35 or k141_48_65

197. D-Malate transport via proton symport (2 H) (periplasm)
   2 H+ [periplasm] + D-Malate [periplasm] => 2 H+ [cytosol] + D-Malate [cytosol]
   Genes: k141_14_12

198. Maltohexaose transport via ABC system (periplasm)
   ATP [cytosol] + H2O [cytosol] + Maltohexaose [periplasm] => ADP [cytosol] + H+ [cytosol] + Maltohexaose [cytosol] + Phosphate [cytosol]
   Genes: k141_51_114 and k141_51_115 and k141_51_116 and k141_51_117

199. Maltopentaose transport via ABC system (periplasm)
   ATP [cytosol] + H2O [cytosol] + Maltopentaose [periplasm] => ADP [cytosol] + H+ [cytosol] + Maltopentaose [cytosol] + Phosphate [cytosol]
   Genes: k141_51_114 and k141_51_115 and k141_51_116 and k141_51_117

200. Maltotriose transport via ABC system (periplasm), EC 3.6.3
   ATP [cytosol] + H2O [cytosol] + Maltotriose [periplasm] => ADP [cytosol] + H+ [cytosol] + Maltotriose [cytosol] + Phosphate [cytosol]
   Genes: k141_51_114 and k141_51_115 and k141_51_116 and k141_51_117

201. Maltotetraose transport via ABC system (periplasm), EC 3.6.3
   ATP [cytosol] + H2O [cytosol] + Maltotetraose [periplasm] => ADP [cytosol] + H+ [cytosol] + Maltotetraose [cytosol] + Phosphate [cytosol]
   Genes: k141_51_114 and k141_51_115 and k141_51_116 and k141_51_117

202. Maltose transport via ABC system (periplasm), EC 3.6.3.19
   ATP [cytosol] + H2O [cytosol] + Maltose [periplasm] => ADP [cytosol] + H+ [cytosol] + Maltose [cytosol] + Phosphate [cytosol]
   Genes: k141_51_114 and k141_51_115 and k141_51_116 and k141_51_117

203. Malate transport via proton symport (2 H) (periplasm)
   2 H+ [periplasm] + L-Malate [periplasm] => 2 H+ [cytosol] + L-Malate [cytosol]
   Genes: k141_14_12

204. Malate transport via proton symport (3 H) (periplasm)
   3 H+ [periplasm] + L-Malate [periplasm] => 3 H+ [cytosol] + L-Malate [cytosol]
   Genes: k141_51_5 or k141_89_114

205. Mannose-6-phosphate transport via phosphate antiport (periplasm)
   D-Mannose 6-phosphate [periplasm] + 2 Phosphate [cytosol] => D-Mannose 6-phosphate [cytosol] + 2 Phosphate [periplasm]
   Genes: k141_48_137

206. Methanol reversible transport via diffusion (periplasm)
   Methanol [periplasm] <=> Methanol [cytosol]
   Genes: none (spontaneous)

207. D-methionine transport via ABC system (periplasm)
   ATP [cytosol] + H2O [cytosol] + D-Methionine [periplasm] => ADP [cytosol] + H+ [cytosol] + D-Methionine [cytosol] + Phosphate [cytosol]
   Genes: (k141_111_289 and k141_111_290) or (k141_111_288 and k141_111_289 and k141_111_290)

208. 1-O-methyl-Beta-D-glucuronate transport via proton symport (periplasm)
   H+ [periplasm] + 1-O-methyl-Beta-D-glucuronate [periplasm] => H+ [cytosol] + 1-O-methyl-Beta-D-glucuronate [cytosol]
   Genes: k141_95_78

209. L-methionine S-oxide transport via ABC system (periplasm)
   ATP [cytosol] + H2O [cytosol] + L-Methionine Sulfoxide [periplasm] => ADP [cytosol] + H+ [cytosol] + L-Methionine Sulfoxide [cytosol] + Phosphate [cytosol]

210. L-methionine R-oxide transport via ABC system (periplasm)
   ATP [cytosol] + H2O [cytosol] + L-methionine-R-sulfoxide [periplasm] => ADP [cytosol] + H+ [cytosol] + L-methionine-R-sulfoxide [cytosol] + Phosphate [cytosol]

211. Magnesium transport in via proton symport (periplasm)
   H+ [periplasm] + Magnesium [periplasm] => H+ [cytosol] + Magnesium [cytosol]
   Genes: k141_20_52

212. S-methylmethionine permease (periplasm)
   H+ [periplasm] + S-Methyl-L-methionine [periplasm] => H+ [cytosol] + S-Methyl-L-methionine [cytosol]
   Genes: k141_68_76

213. Methanesulfonate transport via ABC system (periplasm)
   ATP [cytosol] + H2O [cytosol] + Methanesulfonate [periplasm] => ADP [cytosol] + H+ [cytosol] + Methanesulfonate [cytosol] + Phosphate [cytosol]
   Genes: k141_115_133 or k141_98_459 or (k141_115_133 and k141_98_457) or (k141_98_456 and k141_98_459) or (k141_115_132 and k141_115_133 and k141_115_134) or (k141_98_456 and k141_98_457 and k141_98_459)

214. Passive diffusion
   M-Xylene [periplasm] <=> M-Xylene [cytosol]

215. Nicotinic acid transport via proton symport  periplasm
   H+ [periplasm] + Nicotinate [periplasm] => H+ [cytosol] + Nicotinate [cytosol]
   Genes: k141_55_108

216. Ammonia transport out via proton antiport
   H+ [periplasm] + Ammonium [cytosol] => H+ [cytosol] + Ammonium [periplasm]
   Genes: k141_98_724

217. NMN permease (periplasm)
   NMN [periplasm] => NMN [cytosol]
   Genes: k141_98_214

218. Nitrate transport via ABC system (periplasm), EC 3.6.3.26
   ATP [cytosol] + H2O [cytosol] + Nitrate [periplasm] => ADP [cytosol] + H+ [cytosol] + Nitrate [cytosol] + Phosphate [cytosol]
   Genes: k141_115_133 or (k141_115_132 and k141_115_133) or (k141_115_133 and k141_98_457)

219. Nitrate transport in via proton symport (periplasm)
   H+ [periplasm] + Nitrate [periplasm] => H+ [cytosol] + Nitrate [cytosol]
   Genes: k141_82_17

220. Oxaloacetate transport via proton symport 2 H  periplasm
   2 H+ [periplasm] + Oxaloacetate [periplasm] => 2 H+ [cytosol] + Oxaloacetate [cytosol]
   Genes: k141_14_12

221. Orotate transport via proton symport (2 H) (periplasm)
   2 H+ [periplasm] + Orotate [periplasm] => 2 H+ [cytosol] + Orotate [cytosol]
   Genes: k141_14_12

222. Phosphatidate transport via ABC system (n-C12:0, periplasm)
   ATP [cytosol] + H2O [cytosol] + 1,2-didodecanoyl-sn-glycerol 3-phosphate [cytosol] => ADP [cytosol] + H+ [cytosol] + 1,2-didodecanoyl-sn-glycerol 3-phosphate [periplasm] + Phosphate [cytosol]
   Genes: k141_98_380

223. Phosphatidate transport via ABC system (n-C14:0, periplasm)
   ATP [cytosol] + H2O [cytosol] + 1,2-ditetradecanoyl-sn-glycerol 3-phosphate [cytosol] => ADP [cytosol] + H+ [cytosol] + 1,2-ditetradecanoyl-sn-glycerol 3-phosphate [periplasm] + Phosphate [cytosol]
   Genes: k141_98_380

224. Phosphatidate transport via ABC system (n-C14:1, periplasm)
   ATP [cytosol] + H2O [cytosol] + 1,2-ditetradec-7-enoyl-sn-glycerol 3-phosphate [cytosol] => ADP [cytosol] + H+ [cytosol] + 1,2-ditetradec-7-enoyl-sn-glycerol 3-phosphate [periplasm] + Phosphate [cytosol]
   Genes: k141_98_380

225. Phosphatidate transport via ABC system (n-C16:0, periplasm)
   ATP [cytosol] + H2O [cytosol] + 1,2-dihexadecanoyl-sn-glycerol 3-phosphate [cytosol] => ADP [cytosol] + H+ [cytosol] + 1,2-dihexadecanoyl-sn-glycerol 3-phosphate [periplasm] + Phosphate [cytosol]
   Genes: k141_98_380

226. Phosphatidate transport via ABC system (n-C16:1, periplasm)
   ATP [cytosol] + H2O [cytosol] + 1,2-dihexadec-9-enoyl-sn-glycerol 3-phosphate [cytosol] => ADP [cytosol] + H+ [cytosol] + 1,2-dihexadec-9-enoyl-sn-glycerol 3-phosphate [periplasm] + Phosphate [cytosol]
   Genes: k141_98_380

227. Phosphatidate transport via ABC system (n-C18:0, periplasm)
   ATP [cytosol] + H2O [cytosol] + 1,2-dioctadecanoyl-sn-glycerol 3-phosphate [cytosol] => ADP [cytosol] + H+ [cytosol] + 1,2-dioctadecanoyl-sn-glycerol 3-phosphate [periplasm] + Phosphate [cytosol]
   Genes: k141_98_380

228. Phosphatidate transport via ABC system (n-C18:1, periplasm)
   ATP [cytosol] + H2O [cytosol] + 1,2-dioctadec-11-enoyl-sn-glycerol 3-phosphate [cytosol] => ADP [cytosol] + H+ [cytosol] + 1,2-dioctadec-11-enoyl-sn-glycerol 3-phosphate [periplasm] + Phosphate [cytosol]
   Genes: k141_98_380

229. Phenylacetic acid transport via sodium symport MSF
   Sodium [periplasm] + Phenylacetic acid [periplasm] <=> Sodium [cytosol] + Phenylacetic acid [cytosol]
   Genes: k141_51_67

230. Phosphatidylethanolamine transport via ABC system (n-C12:0, periplasm)
   ATP [cytosol] + H2O [cytosol] + Phosphatidylethanolamine (didodecanoyl, n-C12:0) [cytosol] => ADP [cytosol] + H+ [cytosol] + Phosphatidylethanolamine (didodecanoyl, n-C12:0) [periplasm] + Phosphate [cytosol]
   Genes: k141_98_380

231. Phosphatidylethanolamine transport via ABC system (n-C14:0, periplasm)
   ATP [cytosol] + H2O [cytosol] + Phosphatidylethanolamine (ditetradecanoyl, n-C14:0) [cytosol] => ADP [cytosol] + H+ [cytosol] + Phosphatidylethanolamine (ditetradecanoyl, n-C14:0) [periplasm] + Phosphate [cytosol]
   Genes: k141_98_380

232. Phosphatidylethanolamine transport via ABC system (n-C14:1, periplasm)
   ATP [cytosol] + H2O [cytosol] + Phosphatidylethanolamine (ditetradec-7-enoyl, n-C14:1) [cytosol] => ADP [cytosol] + H+ [cytosol] + Phosphatidylethanolamine (ditetradec-7-enoyl, n-C14:1) [periplasm] + Phosphate [cytosol]
   Genes: k141_98_380

233. Phosphatidylethanolamine transport via ABC system (n-C16:0, periplasm)
   ATP [cytosol] + H2O [cytosol] + Phosphatidylethanolamine (dihexadecanoyl, n-C16:0) [cytosol] => ADP [cytosol] + H+ [cytosol] + Phosphatidylethanolamine (dihexadecanoyl, n-C16:0) [periplasm] + Phosphate [cytosol]
   Genes: k141_98_380

234. Phosphatidylethanolamine transport via ABC system (n-C16:1, periplasm)
   ATP [cytosol] + H2O [cytosol] + Phosphatidylethanolamine (dihexadec-9enoyl, n-C16:1) [cytosol] => ADP [cytosol] + H+ [cytosol] + Phosphatidylethanolamine (dihexadec-9enoyl, n-C16:1) [periplasm] + Phosphate [cytosol]
   Genes: k141_98_380

235. Phosphatidylethanolamine transport via ABC system (n-C18:0, periplasm)
   ATP [cytosol] + H2O [cytosol] + Phosphatidylethanolamine (dioctadecanoyl, n-C18:0) [cytosol] => ADP [cytosol] + H+ [cytosol] + Phosphatidylethanolamine (dioctadecanoyl, n-C18:0) [periplasm] + Phosphate [cytosol]
   Genes: k141_98_380

236. Phosphatidylethanolamine transport via ABC system (n-C18:1, periplasm)
   ATP [cytosol] + H2O [cytosol] + Phosphatidylethanolamine (dioctadec-11-enoyl, n-C18:1) [cytosol] => ADP [cytosol] + H+ [cytosol] + Phosphatidylethanolamine (dioctadec-11-enoyl, n-C18:1) [periplasm] + Phosphate [cytosol]
   Genes: k141_98_380

237. Phosphoenolpyruvate phosphate antiporter periplasm
   Phosphoenolpyruvate [periplasm] + Phosphate [cytosol] => Phosphoenolpyruvate [cytosol] + Phosphate [periplasm]
   Genes: k141_55_115

238. N-Acetyl-D-glucosamine transport via PEP:Pyr PTS  (periplasm)
   N-Acetyl-D-glucosamine [periplasm] + Phosphoenolpyruvate [cytosol] => N-Acetyl-D-glucosamine 6-phosphate [cytosol] + Pyruvate [cytosol]
   Genes: (k141_87_46 and k141_98_143) or (k141_87_46 and k141_87_47 and k141_98_143) or (k141_87_46 and k141_87_48 and k141_98_598) or (k141_87_46 and k141_87_47 and k141_87_48 and k141_98_598)

239. N-acetyl-D-mannosamine transport via PTS  (periplasm)
   N-Acetyl-D-mannosamine [periplasm] + Phosphoenolpyruvate [cytosol] => N-Acetyl-D-mannosamine 6-phosphate [cytosol] + Pyruvate [cytosol]
   Genes: (k141_87_46 and k141_95_313 and k141_95_314 and k141_95_315) or (k141_87_46 and k141_87_47 and k141_95_313 and k141_95_314 and k141_95_315)

240. N-acetylmuramate transport via PEP:Pyr PTS (periplasm)
   N-Acetylmuramate [periplasm] + Phosphoenolpyruvate [cytosol] => N-acetylmuramate 6-phosphate [cytosol] + Pyruvate [cytosol]
   Genes: (k141_87_46 and k141_87_47 and k141_87_48) or (k141_87_46 and k141_87_47 and k141_87_48 and k141_87_58)

241. Arbutin transport via PEP:Pyr PTS (periplasm)
   Arbutin [periplasm] + Phosphoenolpyruvate [cytosol] => Arbutin 6-phosphate [cytosol] + Pyruvate [cytosol]
   Genes: (k141_48_187 and k141_87_46 and k141_87_47) or (k141_48_188 and k141_87_46 and k141_87_47)

242. L-ascorbate transport via PEP:Pyr PTS (periplasm)
   L-Ascorbate [periplasm] + Phosphoenolpyruvate [cytosol] => L-ascorbate-6-phosphate [cytosol] + Pyruvate [cytosol]
   Genes: (k141_87_46 and k141_87_47 and k141_89_59 and k141_89_60) or (k141_87_46 and k141_87_47 and k141_89_59 and k141_89_60 and k141_89_61)

243. Cellobiose transport via PEPPyr PTS
   Cellobiose [extracellular space] + Phosphoenolpyruvate [cytosol] => 6-Phospho-beta-D-glucosyl-(1,4)-D-glucose [cytosol] + Pyruvate [cytosol]
   Genes: k141_87_47 or (k141_87_47 and k141_95_239) or (k141_48_188 and k141_87_46 and k141_87_47) or (k141_87_47 and k141_95_238 and k141_95_240) or (k141_87_47 and k141_95_239 and k141_95_240) or (k141_87_47 and k141_95_238 and k141_95_239 and k141_95_240) or (k141_87_46 and k141_87_47 and k141_95_238 and k141_95_239 and k141_95_240)

244. Chitobiose transport via PEP:Pyr PTS (periplasm)
   N,N'-diacetylchitobiose [periplasm] + Phosphoenolpyruvate [cytosol] => Diacetylchitobiose-6-phosphate [cytosol] + Pyruvate [cytosol]
   Genes: k141_87_47 or (k141_87_46 and k141_87_47 and k141_95_238 and k141_95_239 and k141_95_240)

245. Fructose transport via PEP:Pyr PTS (f6p generating) (periplasm)
   D-Fructose [periplasm] + Phosphoenolpyruvate [cytosol] => D-Fructose 6-phosphate [cytosol] + Pyruvate [cytosol]
   Genes: (k141_87_46 and k141_95_313 and k141_95_314 and k141_95_315) or (k141_87_46 and k141_87_47 and k141_95_313 and k141_95_314 and k141_95_315)

246. D-fructose transport via PEP:Pyr PTS (periplasm)
   D-Fructose [periplasm] + Phosphoenolpyruvate [cytosol] => D-Fructose 1-phosphate [cytosol] + Pyruvate [cytosol]
   Genes: (k141_68_66 and k141_87_47) or (k141_68_64 and k141_68_66 and k141_87_46) or (k141_68_64 and k141_68_66 and k141_87_46 and k141_87_47)

247. Galactitol transport via PEP:Pyr PTS (periplasm)
   Galactitol [periplasm] + Phosphoenolpyruvate [cytosol] => Galactitol 1-phosphate [cytosol] + Pyruvate [cytosol]
   Genes: (k141_68_138 and k141_68_139 and k141_87_46 and k141_87_47) or (k141_68_138 and k141_68_139 and k141_68_140 and k141_87_46 and k141_87_47)

248. D-glucosamine transport via PEP:Pyr PTS (periplasm)
   D-Glucosamine [periplasm] + Phosphoenolpyruvate [cytosol] => D-Glucosamine 6-phosphate [cytosol] + Pyruvate [cytosol]
   Genes: (k141_87_46 and k141_95_313 and k141_95_314 and k141_95_315) or (k141_87_46 and k141_87_47 and k141_95_313 and k141_95_314 and k141_95_315)

249. D-glucose transport via PEP:Pyr PTS (periplasm)
   D-Glucose [periplasm] + Phosphoenolpyruvate [cytosol] => D-Glucose 6-phosphate [cytosol] + Pyruvate [cytosol]
   Genes: (k141_87_46 and k141_87_48) or (k141_87_46 and k141_87_47 and k141_87_48) or (k141_87_46 and k141_87_48 and k141_98_598) or (k141_87_46 and k141_87_47 and k141_87_48 and k141_95_83) or (k141_87_46 and k141_87_47 and k141_87_48 and k141_98_598) or (k141_87_46 and k141_95_313 and k141_95_314 and k141_95_315) or (k141_87_46 and k141_87_47 and k141_95_313 and k141_95_314 and k141_95_315)

250. Maltose transport via PEP:Pyr PTS (periplasm)
   Maltose [periplasm] + Phosphoenolpyruvate [cytosol] => Maltose 6'-phosphate [cytosol] + Pyruvate [cytosol]
   Genes: (k141_87_46 and k141_87_48) or (k141_87_46 and k141_87_47 and k141_87_48) or (k141_87_46 and k141_87_47 and k141_87_48 and k141_95_83)

251. 2-O-alpha-mannosyl-D-glycerate transport via PEP:Pyr PTS (periplasm)
   2(alpha-D-Mannosyl)-D-glycerate [periplasm] + Phosphoenolpyruvate [cytosol] => 2(alpha-D-Mannosyl-6-phosphate)-D-glycerate [cytosol] + Pyruvate [cytosol]
   Genes: k141_87_46 and k141_87_47 and k141_98_199

252. D-mannose transport via PEP:Pyr PTS (periplasm)
   D-Mannose [periplasm] + Phosphoenolpyruvate [cytosol] => D-Mannose 6-phosphate [cytosol] + Pyruvate [cytosol]
   Genes: (k141_87_46 and k141_95_313 and k141_95_314 and k141_95_315) or (k141_87_46 and k141_87_47 and k141_95_313 and k141_95_314 and k141_95_315)

253. Mannitol transport via PEP:Pyr PTS (periplasm)
   D-Mannitol [periplasm] + Phosphoenolpyruvate [cytosol] => D-Mannitol 1-phosphate [cytosol] + Pyruvate [cytosol]
   Genes: (k141_48_58 and k141_87_46) or (k141_48_58 and k141_87_46 and k141_87_47) or (k141_64_35 and k141_64_36 and k141_87_46 and k141_87_47) or (k141_64_273 and k141_64_274 and k141_64_275 and k141_87_46 and k141_87_47)

254. D-sorbitol transport via PEP:Pyr PTS (periplasm)
   Phosphoenolpyruvate [cytosol] + D-Sorbitol [periplasm] => Pyruvate [cytosol] + D-Sorbitol 6-phosphate [cytosol]
   Genes: k141_64_273 and k141_64_274 and k141_64_275 and k141_87_46 and k141_87_47

255. Sucrose transport via PEP:Pyr  (periplasm)
   Phosphoenolpyruvate [cytosol] + Sucrose [periplasm] => Pyruvate [cytosol] + Sucrose 6-phosphate [cytosol]
   Genes: k141_64_202 or (k141_87_46 and k141_87_47 and k141_87_48) or (k141_87_46 and k141_87_47 and k141_87_48 and k141_87_58)

256. D Tagatose transport via PEPPyr PTS periplasm
   Phosphoenolpyruvate [cytosol] + D-Tagatose [periplasm] => Pyruvate [cytosol] + D-Tagatose-1-phosphate [cytosol]
   Genes: k141_68_64 and k141_68_66 and k141_87_47

257. Trehalose transport via PEP:Pyr PTS (periplasm), EC 2.7.1.69
   Phosphoenolpyruvate [cytosol] + Trehalose [periplasm] => Pyruvate [cytosol] + Alpha,alpha'-Trehalose 6-phosphate [cytosol]
   Genes: (k141_87_46 and k141_87_47 and k141_87_48) or (k141_87_46 and k141_87_48 and k141_89_12) or (k141_87_46 and k141_87_47 and k141_87_48 and k141_89_12)

258. Phosphatidylglycerol transport via ABC system (n-C12:0, periplasm)
   ATP [cytosol] + H2O [cytosol] + Phosphatidylglycerol (didodecanoyl, n-C12:0) [cytosol] => ADP [cytosol] + H+ [cytosol] + Phosphatidylglycerol (didodecanoyl, n-C12:0) [periplasm] + Phosphate [cytosol]
   Genes: k141_98_380

259. Phosphatidylglycerol transport via ABC system (n-C14:0, periplasm)
   ATP [cytosol] + H2O [cytosol] + Phosphatidylglycerol (ditetradecanoyl, n-C14:0) [cytosol] => ADP [cytosol] + H+ [cytosol] + Phosphatidylglycerol (ditetradecanoyl, n-C14:0) [periplasm] + Phosphate [cytosol]
   Genes: k141_98_380

260. Phosphatidylglycerol transport via ABC system (n-C14:1, periplasm)
   ATP [cytosol] + H2O [cytosol] + Phosphatidylglycerol (ditetradec-7-enoyl, n-C14:1) [cytosol] => ADP [cytosol] + H+ [cytosol] + Phosphatidylglycerol (ditetradec-7-enoyl, n-C14:1) [periplasm] + Phosphate [cytosol]
   Genes: k141_98_380

261. Phosphatidylglycerol transport via ABC system (n-C16:0, periplasm)
   ATP [cytosol] + H2O [cytosol] + Phosphatidylglycerol (dihexadecanoyl, n-C16:0) [cytosol] => ADP [cytosol] + H+ [cytosol] + Phosphatidylglycerol (dihexadecanoyl, n-C16:0) [periplasm] + Phosphate [cytosol]
   Genes: k141_98_380

262. Phosphatidylglycerol transport via ABC system (n-C16:1, periplasm)
   ATP [cytosol] + H2O [cytosol] + Phosphatidylglycerol (dihexadec-9-enoyl, n-C16:1) [cytosol] => ADP [cytosol] + H+ [cytosol] + Phosphatidylglycerol (dihexadec-9-enoyl, n-C16:1) [periplasm] + Phosphate [cytosol]
   Genes: k141_98_380

263. Phosphatidylglycerol transport via ABC system (n-C18:0, periplasm)
   ATP [cytosol] + H2O [cytosol] + Phosphatidylglycerol (dioctadecanoyl, n-C18:0) [cytosol] => ADP [cytosol] + H+ [cytosol] + Phosphatidylglycerol (dioctadecanoyl, n-C18:0) [periplasm] + Phosphate [cytosol]
   Genes: k141_98_380

264. Phosphatidylglycerol transport via ABC system (n-C18:1, periplasm)
   ATP [cytosol] + H2O [cytosol] + Phosphatidylglycerol (dioctadec-11-enoyl, n-C18:1) [cytosol] => ADP [cytosol] + H+ [cytosol] + Phosphatidylglycerol (dioctadec-11-enoyl, n-C18:1) [periplasm] + Phosphate [cytosol]
   Genes: k141_98_380

265. Phosphatidylglycerophosphate transport via ABC system (n-C12:0, periplasm)
   ATP [cytosol] + H2O [cytosol] + Phosphatidylglycerophosphate (didodecanoyl, n-C12:0) [cytosol] => ADP [cytosol] + H+ [cytosol] + Phosphatidylglycerophosphate (didodecanoyl, n-C12:0) [periplasm] + Phosphate [cytosol]
   Genes: k141_98_380

266. Phosphatidylglycerophosphate transport via ABC system (n-C14:0, periplasm)
   ATP [cytosol] + H2O [cytosol] + Phosphatidylglycerophosphate (ditetradecanoyl, n-C14:0) [cytosol] => ADP [cytosol] + H+ [cytosol] + Phosphatidylglycerophosphate (ditetradecanoyl, n-C14:0) [periplasm] + Phosphate [cytosol]
   Genes: k141_98_380

267. Phosphatidylglycerophosphate transport via ABC system (n-C14:1, periplasm)
   ATP [cytosol] + H2O [cytosol] + Phosphatidylglycerophosphate (ditetradec-7-enoyl, n-C14:1) [cytosol] => ADP [cytosol] + H+ [cytosol] + Phosphatidylglycerophosphate (ditetradec-7-enoyl, n-C14:1) [periplasm] + Phosphate [cytosol]
   Genes: k141_98_380

268. Phosphatidylglycerophosphate transport via ABC system (n-C16:0, periplasm)
   ATP [cytosol] + H2O [cytosol] + Phosphatidylglycerophosphate (dihexadecanoyl, n-C16:0) [cytosol] => ADP [cytosol] + H+ [cytosol] + Phosphatidylglycerophosphate (dihexadecanoyl, n-C16:0) [periplasm] + Phosphate [cytosol]
   Genes: k141_98_380

269. Phosphatidylglycerophosphate transport via ABC system (n-C16:1, periplasm)
   ATP [cytosol] + H2O [cytosol] + Phosphatidylglycerophosphate (dihexadec-9-enoyl, n-C16:1) [cytosol] => ADP [cytosol] + H+ [cytosol] + Phosphatidylglycerophosphate (dihexadec-9-enoyl, n-C16:1) [periplasm] + Phosphate [cytosol]
   Genes: k141_98_380

270. Phosphatidylglycerophosphate transport via ABC system (n-C18:0, periplasm)
   ATP [cytosol] + H2O [cytosol] + Phosphatidylglycerophosphate (dioctadecanoyl, n-C18:0) [cytosol] => ADP [cytosol] + H+ [cytosol] + Phosphatidylglycerophosphate (dioctadecanoyl, n-C18:0) [periplasm] + Phosphate [cytosol]
   Genes: k141_98_380

271. Phosphatidylglycerophosphate transport via ABC system (n-C18:1, periplasm)
   ATP [cytosol] + H2O [cytosol] + Phosphatidylglycerophosphate (dioctadec-11-enoyl, n-C18:1) [cytosol] => ADP [cytosol] + H+ [cytosol] + Phosphatidylglycerophosphate (dioctadec-11-enoyl, n-C18:1) [periplasm] + Phosphate [cytosol]
   Genes: k141_98_380

272. Phosphate transport in via three Na+ symporter (periplasm)
   3 Sodium [periplasm] + Phosphate [periplasm] => 3 Sodium [cytosol] + Phosphate [cytosol]
   Genes: k141_51_136

Subsystem: Transport, Inner Membrane